Fatty acid desaturation (even-chain) in Homo sapiens
Subsystem of blankName (saracardoso/Metabolic_Models), a genome-scale metabolic model of Homo sapiens. It holds 12 reactions and 6 genes.

1. MAR02281, EC 1.14.19.1
   H+ + myristoyl-CoA + NADPH + O2 -> (9E)-tetradecenoyl-CoA + 2 H2O + NADP+  (cytosol)
   Genes: SCD or SCD5

2. MAR02282, EC 1.14.19.1
   H+ + myristoyl-CoA + NADPH + O2 -> (7Z)-tetradecenoyl-CoA + 2 H2O + NADP+  (cytosol)
   Genes: SCD or SCD5

3. MAR02284, EC 1.14.19.1
   H+ + myristoyl-CoA + NADPH + O2 -> 5-tetradecenoyl-CoA + 2 H2O + NADP+  (cytosol)
   Genes: SCD or SCD5

4. MAR02286, EC 1.14.19.1
   H+ + NADPH + O2 + palmitoyl-CoA -> 2 H2O + NADP+ + palmitoleoyl-CoA  (cytosol)
   Genes: SCD or SCD5

5. MAR02287, EC 1.14.19.1
   H+ + NADPH + O2 + palmitoyl-CoA -> 7-hexadecenoyl-CoA + 2 H2O + NADP+  (cytosol)
   Genes: SCD or SCD5 Closed in the default model.

6. MAR02292, EC 1.14.19.1
   H+ + NADPH + O2 + stearoyl-CoA -> (13Z)-octadecenoyl-CoA + 2 H2O + NADP+  (cytosol)
   Genes: SCD or SCD5

7. MAR02293, EC 1.14.19.1
   H+ + NADPH + O2 + stearoyl-CoA -> cis-vaccenoyl-CoA + 2 H2O + NADP+  (cytosol)
   Genes: SCD or SCD5

8. MAR02294, EC 1.14.19.1
   H+ + NADPH + O2 + stearoyl-CoA -> 2 H2O + NADP+ + oleoyl-CoA  (cytosol)
   Genes: SCD or SCD5 or FADS6

9. MAR02359, EC 1.14.19.-
   H+ + NADPH + O2 + oleoyl-CoA -> (6Z,9Z)-octadecadienoyl-CoA + 2 H2O + NADP+  (cytosol)
   Genes: FADS2 or FADS1 or FADS3 Closed in the default model.

10. MAR02295, EC 1.14.19.1
   H+ + NADPH + O2 + stearoyl-CoA -> (9E)-octadecenoyl-CoA + 2 H2O + NADP+  (cytosol)
   Genes: SCD or SCD5

11. MAR02296, EC 1.14.19.1
   H+ + NADPH + O2 + stearoyl-CoA -> (7Z)-octadecenoyl-CoA + 2 H2O + NADP+  (cytosol)
   Genes: SCD or SCD5

12. MAR02365, EC 1.14.19.-
   (8Z,11Z)-eicosadienoyl-CoA + H+ + NADPH + O2 -> (5Z,8Z,11Z)-eicosatrienoyl-CoA + 2 H2O + NADP+  (cytosol)
   Genes: FADS2 or FADS1 or FADS3 Closed in the default model.